Peptidoglycan biosynthesis in Bacteroides fragilis 1 (metagenomic species pangenome msp_0010)
Subsystem of Gut microbiome atlas model msp_0010, a genome-scale metabolic model of Bacteroides fragilis 1 (metagenomic species pangenome msp_0010). It holds 9 reactions.
The model file names no subsystems; reactions are grouped by the subsystem or pathway that their identifiers have in BiGG, VMH, KEGG or MetaCyc, so a group may be only a fragment of its pathway.

- ATP + Ala-Ala + UDP-N-acetylmuramoyl-L-alanyl-D-glutamyl-L-lysine => ADP + Phosphate + H+ + UDP-N-acetylmuramoyl-L-alanyl-D-glutamyl-L-lysyl-D-alanyl-D-alanine in the cytosol. UDP-N-acetylmuramoyl-L-alanyl-D-glutamyl-L-lysine:alanyl-D-alanine (EC 6.3.2.10), no gene assigned.
- ATP + Ala-Ala + UDP-N-acetylmuramoyl-L-alanyl-gamma-D-glutamyl-L-lysine => ADP + Phosphate + H+ + UDPMurAc(oyl-L-Ala-D-gamma-Glu-L-Lys-D-Ala-D-Ala) in the cytosol. UDP-N-acetylmuramoyl-L-alanyl-D-glutamyl-L-lysine:alanyl-D-alanine (EC 6.3.2.10), no gene assigned.
- Undecaprenylphosphate + UDPMurAc(oyl-L-Ala-D-gamma-Glu-L-Lys-D-Ala-D-Ala) <=> UMP + MurAc(oyl-L-Ala-D-gamma-Glu-L-Lys-D-Ala-D-Ala)-diphospho- undecaprenol in the cytosol. UDPMurAc(oyl-L-Ala-D-gamma-Glu-L-Lys-D-Ala-D-Ala):undecaprenyl- (EC 2.7.8.13), no gene assigned.
- Undecaprenylphosphate + UDP-N-acetylmuramoyl-L-alanyl-D-glutamyl-6-carboxy-L-lysyl-D-alanyl- D-alanine <=> UMP + Undecaprenyl-diphospho-N-acetylmuramoyl-L-alanyl-D-glutamyl-meso-2-6-diaminopimeloyl-D-alanyl-D-alanine in the cytosol. UDPMurAc(oyl-L-Ala-D-gamma-Glu-L-Lys-D-Ala-D-Ala):undecaprenyl- (EC 2.7.8.13), no gene assigned.
- UDP-N-acetylglucosamine + Undecaprenyl-diphospho-N-acetylmuramoyl-L-alanyl-D-glutamyl-meso-2-6-diaminopimeloyl-D-alanyl-D-alanine <=> UDP + Undecaprenyl-diphospho-N-acetylmuramoyl--N-acetylglucosamine-L-ala-D-glu-meso-2-6-diaminopimeloyl-D-ala-D-ala in the cytosol. UDP-N-acetylglucosamine-N-acetylmuramyl-(pentapeptide)pyrophosphoryl-undecaprenol N-acetylglucosamine transferase (EC 2.4.1.227), no gene assigned.
- UDP-N-acetylglucosamine + MurAc(oyl-L-Ala-D-gamma-Glu-L-Lys-D-Ala-D-Ala)-diphospho- undecaprenol <=> UDP + Undecaprenyl-diphospho-N-acetylmuramoyl-(N-acetylglucosamine)-L-alanyl-gamma-D-glutamyl-L-lysyl-D-alanyl-D-alanine in the cytosol. UDP-N-acetylglucosamine-N-acetylmuramyl-(pentapeptide)pyrophosphoryl-undecaprenol N-acetylglucosamine transferase (EC 2.4.1.227), no gene assigned.
- ATP + NH3 + Undecaprenyl-diphospho-N-acetylmuramoyl-(N-acetylglucosamine)-L-alanyl-gamma-D-glutamyl-L-lysyl-D-alanyl-D-alanine => ADP + Phosphate + H+ + Undecaprenyl-diphospho-N-acetylmuramoyl-(N-acetylglucosamine)-L-alanyl-D-isoglutaminyl-L-lysyl-D-alanyl-D-alanine in the cytosol. Undecaprenyl-diphospho-N-acetylmuramoyl-(N-acetylglucosamine)- (EC 6.3.1.2), no gene assigned.
- Undecaprenyl-diphospho-N-acetylmuramoyl-(N-acetylglucosamine)-L-alanyl-gamma-D-glutamyl-L-lysyl-D-alanyl-D-alanine + L-Alanyl-tRNA <=> tRNA(Ala) + Undecaprenyl-diphospho-N-acetylmuramoyl-(N-acetylglucosamine)-L-alanyl-gamma-D-glutamyl-L-lysyl-(L-alanyl)-D-alanyl-D-alanine in the cytosol. L-alanyl-tRNA:undecaprenyl-diphospho-N-acetylmuramoyl-(N-acetylglucosamine)-L-alanyl-gamma-D-glutamyl-L-lysyl-D-alanyl-D-alanine N6-alanyltransferase (EC 2.3.2.10), no gene assigned.
- H2O + Bactoprenyl diphosphate => Phosphate + H+ + Undecaprenylphosphate in the cytosol. Undecaprenyl-diphosphate phosphohydrolase (EC 3.6.1.27), no gene assigned.